Path2Models BMID000000140926: Synthesis and degradation of ketone bodies
Organism: Geobacter metallireducens (strain GS-15 / ATCC 53774 / DSM 7210)
3 reactions and 10 genes.
The model assigns no subsystems; reactions are grouped by the KEGG pathway of their KEGG reaction, so a group may be only a fragment of its pathway. Arrows are two-way because the pipeline did not curate directions.

reaction | equation | compartment | EC | gene rule | PMID
succinyl-CoA:acetoacetate CoA-transferase | acetoacetate + succinyl-CoA(5-) ⇌ acetoacetyl-CoA(4-) + succinate(2-) | intracellular | 2.8.3.5 | Gmet_3296 or Gmet_3297 | -
Acetyl-CoA:acetyl-CoA C-acetyltransferase | CoA + acetoacetyl-CoA(4-) ⇌ 2 acetyl-CoA(4-) | intracellular | 2.3.1.16, 2.3.1.9 | Gmet_1719 or Gmet_2074 or Gmet_2197 or Gmet_2213 or Gmet_2268 or Gmet_3302 | -
(S)-3-hydroxy-3-methylglutaryl-CoA acetoacetate-lyase (acetyl-CoA-forming) | acetoacetate + acetyl-CoA(4-) ⇌ (3S)-3-hydroxy-3-methylglutaryl-CoA(5-) | intracellular | 4.1.3.4 | Gmet_3293 or MetaCyc_GHNY_3341_MONOMER | -